One subsystem of AGORA2 Escherichia coli E128010, a genome-scale metabolic model of Escherichia coli E128010, version 2.01: 22 reactions and 35 genes.

1. Aminoacetone:Oxygen Oxidoreductase (Deaminating) (Flavin-Containing), EC 1.4.3.21, 1.4.3.4, 1.4.3.6
   ammonioacetone + H2O + O2 → Hydrogen peroxide + methylglyoxal + Ammonium  (cytosol)
   Genes: ECE128010_RS23460
   Rhea 28189; KEGG R02529; MetaNetX MNXR95149

2. aspartate kinase, irreversible
   L-aspartate + ATP → 4-Phospho-L-aspartate + ADP  (cytosol)
   Genes: 670894.3.2410.peg or 670894.3.591.peg

3. aspartate-semialdehyde dehydrogenase, EC 1.2.1.11
   L-Aspartate 4-semialdehyde + NADP+ + phosphate ⇌ 4-Phospho-L-aspartate + H+ + NADPH  (cytosol)
   Genes: 670894.3.1081_2.peg or 670894.3.2187_2.peg
   MetaNetX MNXR832

4. choline dehydrogenase, EC 1.1.1.-, 1.1.1.1
   Choline + NAD+ → betaine aldehyde + H+ + NADH  (cytosol)
   Genes: (ECE128010_RS09170 or WP_001159103.1) or (ECE128010_RS16115 or WP_001306295.1 or ECE128010_RS17775 or WP_000737339.1 or ECE128010_RS10685 or ECE128010_RS10215)
   Rhea 33054; KEGG R08557; MetaNetX MNXR96697

5. betaine-aldehyde dehydrogenase, EC 1.2.1.8
   betaine aldehyde + H2O + NAD+ → glycine betaine + 2 H+ + NADH  (cytosol)
   Genes: ECE128010_RS09175
   Rhea 15308; KEGG R02565; MetaNetX MNXR96237

6. betaine-aldehyde dehydrogenase, EC 1.2.1.8
   betaine aldehyde + H2O + NADP+ → glycine betaine + 2 H+ + NADPH  (cytosol)
   Genes: ECE128010_RS09175
   Rhea 30070; KEGG R02566; MetaNetX MNXR96238

7. homoserine dehydrogenase (NADH), EC 1.1.1.3
   L-homoserine + NAD+ ⇌ L-Aspartate 4-semialdehyde + H+ + NADH  (cytosol)
   Genes: 670894.3.591_1.peg
   MetaNetX MNXR3044

8. homoserine dehydrogenase (NADPH), EC 1.1.1.3
   L-homoserine + NADP+ ⇌ L-Aspartate 4-semialdehyde + H+ + NADPH  (cytosol)
   Genes: 670894.3.591.peg
   MetaNetX MNXR3045

9. homoserine kinase, EC 2.7.1.39
   ATP + L-homoserine → ADP + H+ + O-phosphonato-L-homoserine(2-)  (cytosol)
   Genes: 670894.3.592_6.peg
   Rhea 13988; KEGG R01771; MetaNetX MNXR100737

10. Threonine Synthase, EC 4.2.3.1
   H2O + O-phosphonato-L-homoserine(2-) → phosphate + L-threonine  (cytosol)
   Genes: 670894.3.593.peg
   KEGG R01466; MetaNetX MNXR104846

11. Threonine aldolase
   L-threonine → Acetaldehyde + Glycine  (cytosol)
   Genes: 670894.3.4042.peg

12. glycine-cleavage complex, EC 1.4.4.2
   Glycine + H+ + Lipoylprotein → S-Aminomethyldihydrolipoylprotein + CO2  (cytosol)
   Genes: ECE128010_RS18625
   MetaNetX MNXR55549

13. glycine cleavage complex, EC 2.1.2.10
   S-Aminomethyldihydrolipoylprotein + 5,6,7,8-Tetrahydrofolate → Dihydrolipolprotein + 5,10-Methylenetetrahydrofolate + Ammonium  (cytosol)
   Genes: (ECE128010_RS18630 and ECE128010_RS18635) or (WP_001028614.1 or ECE128010_RS04720)
   MetaNetX MNXR82977

14. glycine-cleavage complex, EC 1.8.1.4
   Dihydrolipolprotein + NAD+ → H+ + Lipoylprotein + NADH  (cytosol)
   Genes: ECE128010_RS08295 or (ECE128010_RS18630 and ECE128010_RS18625) or (unknown gene and ECE128010_RS18630 and unknown gene)
   MetaNetX MNXR2572

15. Glycine Hydroxymethyltransferase, Reversible, EC 2.1.2.1
   L-serine + 5,6,7,8-Tetrahydrofolate ⇌ Glycine + H2O + 5,10-Methylenetetrahydrofolate  (cytosol)
   Genes: 670894.3.4407.peg
   Rhea 15484; KEGG R00945; MetaNetX MNXR100142

16. glycine C-acetyltransferase, EC 2.3.1.29
   Acetyl-CoA + Glycine ⇌ L-2-amino-3-oxobutanoic acid + CoA  (cytosol)
   Genes: 670894.3.2990_4.peg
   MetaNetX MNXR69171

17. L-threonine dehydrogenase, EC 1.1.1.103
   NAD+ + L-threonine → L-2-amino-3-oxobutanoic acid + H+ + NADH  (cytosol)
   Genes: 670894.3.2991.peg
   MetaNetX MNXR69968

18. L-Threonine Deaminase, EC 4.3.1.19
   L-threonine → 2-Oxobutanoate + Ammonium  (cytosol)
   Genes: 670894.3.2671_3.peg or 670894.3.781_2.peg
   KEGG R00996; MetaNetX MNXR104714

19. O-carbamoyl-L-serine ammonia-lyase (decarboxylating; pyruvate-forming)
   H2O + H+ + O-Carbamoyl-L-serine ⇌ CO2 + 2 Ammonium + Pyruvate  (cytosol)
   Genes: WP_000624269.1 or WP_000626410.1

20. Phosphoserine Transaminase, EC 2.6.1.52
   3-phosphonatooxypyruvate(3-) + L-glutamate → 2-Oxoglutarate + O-Phospho-L-serine  (cytosol)
   Genes: 670894.3.4080_2.peg
   Rhea 14332; KEGG R04173; MetaNetX MNXR103225

21. Phosphoserine Phosphatase (L-Serine), EC 3.1.3.3
   H2O + O-Phospho-L-serine → phosphate + L-serine  (cytosol)
   Genes: 670894.3.576_4.peg
   Rhea 21211; KEGG R00582; MetaNetX MNXR103260

22. d_Serine deaminase, EC 4.3.1.18
   D-serine → Ammonium + Pyruvate  (cytosol)
   Genes: WP_000426452.1 or ECE128010_RS17345
   MetaNetX MNXR84189

Genes: ECE128010_RS23460, 670894.3.1081_2.peg, 670894.3.2187_2.peg, 670894.3.2410.peg, 670894.3.591.peg, ECE128010_RS09175, ECE128010_RS09170, WP_001159103.1, ECE128010_RS16115, WP_001306295.1, ECE128010_RS17775, WP_000737339.1, ECE128010_RS10685, ECE128010_RS10215, ECE128010_RS18625, ECE128010_RS18630, ECE128010_RS18635, WP_001028614.1, ECE128010_RS04720, ECE128010_RS08295, 670894.3.4407.peg, 670894.3.2990_4.peg, 670894.3.591_1.peg, 670894.3.592_6.peg, WP_000624269.1, WP_000626410.1, 670894.3.4080_2.peg, 670894.3.576_4.peg, WP_000426452.1, ECE128010_RS17345, 670894.3.4042.peg, 670894.3.2991.peg, 670894.3.2671_3.peg, 670894.3.781_2.peg, 670894.3.593.peg

Subsystem: Glycine, serine, alanine, and threonine metabolism